Chlorocyclohexane and chlorobenzene degradation in Zymomonas mobilis subsp. mobilis ATCC 29191
Subsystem of Path2Models BMID000000142373, a genome-scale metabolic model of Zymomonas mobilis subsp. mobilis ATCC 29191. It holds 6 reactions and 2 genes.
The model assigns no subsystems; reactions are grouped by the KEGG pathway of their KEGG reaction, so a group may be only a fragment of its pathway. Arrows are two-way because the pipeline did not curate directions.

1. 4-carboxymethylenebut-2-en-4-olide lactonohydrolase, EC 3.1.1.45
   H2O + trans-dienelactone <-> H(+) + maleylacetate  (intracellular)
   Genes: ZZ6_0006 or ZZ6_1195

2. 4-Carboxymethylenebut-2-en-4-olide lactonohydrolase, EC 3.1.1.45
   H2O + 4-carboxylatomethylenebut-2-en-4-olide <-> H(+) + maleylacetate  (intracellular)
   Genes: ZZ6_0006 or ZZ6_1195

3. 4-carboxymethylenebut-2-en-4-olide lactonohydrolase, EC 3.1.1.45
   H2O + 2,5-dichloro-trans-dienelactone <-> H(+) + 2,5-dichloro-4-oxohex-2-enedioate(2-)  (intracellular)
   Genes: ZZ6_0006 or ZZ6_1195

4. R05511, EC 3.1.1.45
   H2O + cis-2-chloro-4-carboxylatomethylenebut-2-en-1,4-olide <-> H(+) + 2-chloromaleylacetate  (intracellular)
   Genes: ZZ6_0006 or ZZ6_1195

5. Protoanemonin lactonohydrolase, EC 3.1.1.45
   H2O + protoanemonin <-> H(+) + cis-Acetylacrylate  (intracellular)
   Genes: ZZ6_0006 or ZZ6_1195

6. 2,3,5-trichlorodienelactone lactonohydrolase, EC 3.1.1.45
   H2O + 2,3,5-Trichlorodienelactone <-> H(+) + 2,3,5-trichloromaleylacetic acid  (intracellular)
   Genes: ZZ6_0006 or ZZ6_1195

Genes: ZZ6_0006, ZZ6_1195